Cardiolipin Biosynthesis CL(i-12:0/i-16:0/i-18:0/a-17:0) (SMP0052572, PW053480)

Organism: Homo sapiens
Category: Disease

Summary
Cardiolipin (CL) is an important component of the inner mitochondrial membrane where it constitutes about 20% of the total lipid composition. It is essential for the optimal function of numerous enzymes that are involved in mitochondrial energy metabolism. (Wikipedia) Cardiolipin biosynthesis occurs mainly in the mitochondria, but there also exists an alternative synthesis route for CDP-diacylglycerol that takes place in the endoplasmic reticulum. This second route may supplement this pathway. All membrane-localized enzymes are coloured dark green in the image. First, dihydroxyacetone phosphate (or glycerone phosphate) from glycolysis is used by the cytosolic enzyme glycerol-3-phosphate dehydrogenase [NAD(+)] to synthesize sn-glycerol 3-phosphate. Second, the mitochondrial outer membrane enzyme glycerol-3-phosphate acyltransferase esterifies an acyl-group to the sn-1 position of sn-glycerol 3-phosphate to form 1-acyl-sn-glycerol 3-phosphate (lysophosphatidic acid or LPA). Third, the enzyme 1-acyl-sn-glycerol-3-phosphate acyltransferase converts LPA into phosphatidic acid (PA or 1,2-diacyl-sn-glycerol 3-phosphate) by esterifying an acyl-group to the sn-2 position of the glycerol backbone. PA is then transferred to the inner mitochondrial membrane to continue cardiolipin synthesis. Fourth, magnesium-dependent phosphatidate cytidylyltransferase catalyzes the conversion of PA into CDP-diacylglycerol. Fifth, CDP-diacylglycerol--glycerol-3-phosphate 3-phosphatidyltransferase synthesizes phosphatidylglycerophosphate (PGP). Sixth, phosphatidylglycerophosphatase and protein-tyrosine phosphatase dephosphorylates PGP to form phosphatidylglycerol (PG). Last, cardiolipin synthase catalyzes the synthesis of cardiolipin by transferring a phosphatidyl group from a second CDP-diacylglycerol to PG. It requires a divalent metal cation cofactor. Newly synthesized cardiolipins undergo remodeling, a process carried out by the enzyme tafazzin. A mutated tafazzin gene disrupts this post-synthetic remodeling and causes Barth syndrome (BTHS), an X-linked human disease (PMID: 16973164). BTHS patients seem to lack acyl specificity and consequently, many potential cardiolipin species can exist (PMID: 16226238).

Proteins
Phosphatidate cytidylyltransferase 2 (CDS2, O95674); Cardiolipin synthase (CRLS1, Q9UJA2); CDP-diacylglycerol--glycerol-3-phosphate 3-phosphatidyltransferase, mitochondrial (PGS1, Q32NB8); Glycerol-3-phosphate acyltransferase 1, mitochondrial (GPAM, Q9HCL2); Glycerol-3-phosphate dehydrogenase [NAD(+)], cytoplasmic (GPD1, P21695); Phosphatidylglycerophosphatase and protein-tyrosine phosphatase 1 (PTPMT1, Q8WUK0); 1-acyl-sn-glycerol-3-phosphate acyltransferase epsilon (AGPAT5, Q9NUQ2)

Metabolites
CDP-DG(i-12:0/i-16:0); CDP-DG(i-18:0/a-17:0); CL(i-12:0/i-16:0/i-18:0/a-17:0); Coenzyme A; Cytidine monophosphate; Cytidine triphosphate; Dihydroxyacetone phosphate; Glycerol 3-phosphate; Hydrogen Ion; Isododecanoyl-CoA; Isohexadecanoyl-CoA; LPA(i-12:0/0:0); NAD; NADH; PA(i-12:0/i-16:0); PG(i-12:0/i-16:0); PGP(i-12:0/i-16:0); Phosphate; Pyrophosphate; Water

Reactions
1. NADH + Dihydroxyacetone phosphate + Hydrogen Ion => NAD + Glycerol 3-phosphate; catalysed by Glycerol-3-phosphate dehydrogenase [NAD(+)], cytoplasmic (GPD1)
2. Isododecanoyl-CoA + Glycerol 3-phosphate => Coenzyme A + LPA(i-12:0/0:0); catalysed by Glycerol-3-phosphate acyltransferase 1, mitochondrial (GPAM)
3. LPA(i-12:0/0:0) + Isohexadecanoyl-CoA => Coenzyme A + PA(i-12:0/i-16:0); catalysed by 1-acyl-sn-glycerol-3-phosphate acyltransferase epsilon (AGPAT5)
4. Cytidine triphosphate + PA(i-12:0/i-16:0) => CDP-DG(i-12:0/i-16:0) + Pyrophosphate; catalysed by Phosphatidate cytidylyltransferase 2 (CDS2); EC 2.7.7.41
5. CDP-DG(i-12:0/i-16:0) + Glycerol 3-phosphate => Cytidine monophosphate + PGP(i-12:0/i-16:0); catalysed by CDP-diacylglycerol--glycerol-3-phosphate 3-phosphatidyltransferase, mitochondrial (PGS1); EC 2.7.8.5
6. Water + PGP(i-12:0/i-16:0) => PG(i-12:0/i-16:0) + Phosphate; catalysed by Phosphatidylglycerophosphatase and protein-tyrosine phosphatase 1 (PTPMT1)
7. CDP-DG(i-18:0/a-17:0) + PG(i-12:0/i-16:0) => Cytidine monophosphate + CL(i-12:0/i-16:0/i-18:0/a-17:0); catalysed by Cardiolipin synthase (CRLS1)

Linked pathways
Glycolysis via Dihydroxyacetone phosphate

References
PMID 16678169, PMID 21173190, PMID 22409430, PMID 18238778, PMID 16460752, PMID 24549054, PMID 7772607, PMID 14702039, PMID 17974005